Cardiolipin Biosynthesis CL(16:1(9Z)/18:2(9Z,12Z)/20:4(5Z,8Z,11Z,14Z)/16:1(9Z)) (SMP0027757, PW028634)

Organism: Homo sapiens
Category: Metabolite Pathway / Metabolic

Summary:
Cardiolipin (CL) is an important component of the inner mitochondrial membrane where it constitutes about 20% of the total lipid composition. It is essential for the optimal function of numerous enzymes that are involved in mitochondrial energy metabolism. (Wikipedia) Cardiolipin biosynthesis occurs mainly in the mitochondria, but there also exists an alternative synthesis route for CDP-diacylglycerol that takes place in the endoplasmic reticulum. This second route may supplement this pathway. All membrane-localized enzymes are coloured dark green in the image. First, dihydroxyacetone phosphate (or glycerone phosphate) from glycolysis is used by the cytosolic enzyme glycerol-3-phosphate dehydrogenase [NAD(+)] to synthesize sn-glycerol 3-phosphate. Second, the mitochondrial outer membrane enzyme glycerol-3-phosphate acyltransferase esterifies an acyl-group to the sn-1 position of sn-glycerol 3-phosphate to form 1-acyl-sn-glycerol 3-phosphate (lysophosphatidic acid or LPA). Third, the enzyme 1-acyl-sn-glycerol-3-phosphate acyltransferase converts LPA into phosphatidic acid (PA or 1,2-diacyl-sn-glycerol 3-phosphate) by esterifying an acyl-group to the sn-2 position of the glycerol backbone. PA is then transferred to the inner mitochondrial membrane to continue cardiolipin synthesis. Fourth, magnesium-dependent phosphatidate cytidylyltransferase catalyzes the conversion of PA into CDP-diacylglycerol. Fifth, CDP-diacylglycerol--glycerol-3-phosphate 3-phosphatidyltransferase synthesizes phosphatidylglycerophosphate (PGP). Sixth, phosphatidylglycerophosphatase and protein-tyrosine phosphatase dephosphorylates PGP to form phosphatidylglycerol (PG). Last, cardiolipin synthase catalyzes the synthesis of cardiolipin by transferring a phosphatidyl group from a second CDP-diacylglycerol to PG. It requires a divalent metal cation cofactor.

Proteins:
Phosphatidate cytidylyltransferase 2 (CDS2, O95674); Cardiolipin synthase (CRLS1, Q9UJA2); CDP-diacylglycerol--glycerol-3-phosphate 3-phosphatidyltransferase, mitochondrial (PGS1, Q32NB8); Glycerol-3-phosphate acyltransferase 1, mitochondrial (GPAM, Q9HCL2); Glycerol-3-phosphate dehydrogenase [NAD(+)], cytoplasmic (GPD1, P21695); Phosphatidylglycerophosphatase and protein-tyrosine phosphatase 1 (PTPMT1, Q8WUK0); 1-acyl-sn-glycerol-3-phosphate acyltransferase epsilon (AGPAT5, Q9NUQ2)

Metabolites:
CDP-DG(16:1(9Z)/18:2(9Z,12Z)); CDP-DG(20:4(5Z,8Z,11Z,14Z)/16:1(9Z)); CL(16:1(9Z)/18:2(9Z,12Z)/20:4(5Z,8Z,11Z,14Z)/16:1(9Z)); Coenzyme A; Cytidine monophosphate; Cytidine triphosphate; Dihydroxyacetone phosphate; Glycerol 3-phosphate; Hydrogen Ion; LPA(16:1(9Z)/0:0); Linoleoyl-CoA; NAD; NADH; PA(16:1(9Z)/18:2(9Z,12Z)); PG(16:1(9Z)/18:2(9Z,12Z)); PGP(16:1(9Z)/18:2(9Z,12Z)); Palmitoleyl-CoA; Phosphate; Pyrophosphate; Water

Reactions:
1. NADH + Dihydroxyacetone phosphate + Hydrogen Ion => NAD + Glycerol 3-phosphate; catalyst: Glycerol-3-phosphate dehydrogenase [NAD(+)], cytoplasmic (GPD1)
2. Palmitoleyl-CoA + Glycerol 3-phosphate => Coenzyme A + LPA(16:1(9Z)/0:0); catalyst: Glycerol-3-phosphate acyltransferase 1, mitochondrial (GPAM)
3. Linoleoyl-CoA + LPA(16:1(9Z)/0:0) => Coenzyme A + PA(16:1(9Z)/18:2(9Z,12Z)); catalyst: 1-acyl-sn-glycerol-3-phosphate acyltransferase epsilon (AGPAT5)
4. PA(16:1(9Z)/18:2(9Z,12Z)) + Cytidine triphosphate => Pyrophosphate + CDP-DG(16:1(9Z)/18:2(9Z,12Z)); catalyst: Phosphatidate cytidylyltransferase 2 (CDS2); EC 2.7.7.41
5. CDP-DG(16:1(9Z)/18:2(9Z,12Z)) + Glycerol 3-phosphate => Cytidine monophosphate + PGP(16:1(9Z)/18:2(9Z,12Z)); catalyst: CDP-diacylglycerol--glycerol-3-phosphate 3-phosphatidyltransferase, mitochondrial (PGS1); EC 2.7.8.5
6. Water + PGP(16:1(9Z)/18:2(9Z,12Z)) => PG(16:1(9Z)/18:2(9Z,12Z)) + Phosphate; catalyst: Phosphatidylglycerophosphatase and protein-tyrosine phosphatase 1 (PTPMT1)
7. PG(16:1(9Z)/18:2(9Z,12Z)) + CDP-DG(20:4(5Z,8Z,11Z,14Z)/16:1(9Z)) => Cytidine monophosphate + CL(16:1(9Z)/18:2(9Z,12Z)/20:4(5Z,8Z,11Z,14Z)/16:1(9Z)); catalyst: Cardiolipin synthase (CRLS1)

Linked pathways:
Glycolysis via Dihydroxyacetone phosphate

References:
PMID 16678169, PMID 21173190, PMID 22409430, PMID 18238778, PMID 16460752, PMID 24549054, PMID 7772607, PMID 14702039, PMID 17974005